1,5-anhydrofructose degradation in Bacteroides caccae
Subsystem of Generated by homology with MetaCyc database (JunGeng/Microbiota-D3), a genome-scale metabolic model of Bacteroides caccae. It holds 3 reactions and 3 genes.

reaction | equation | compartment | EC | gene rule | PMID
1.1.1.292-RXN: 1,5-anhydro-D-fructose reductase | 1,5-anhydro-D-fructose + NADH-P-OR-NOP + H+ -> 1,5-anhydro-D-mannitol + NAD(P)+ | system | 1.1.1.292 | WP_005677845.1 | -
PGLUCISOM-RXN: phosphohexose isomerase;phosphoglucose isomerase;glucose-6-phosphate isomerase;Glucose-6-phosphate isomerase;glucose 6-phosphate isomerase | D-glucose-6-phosphate <-> beta-D-fructofuranose 6-phosphate | system | 5.3.1.9 | WP_005678812.1 | -
MANNPISOM-RXN: phosphomannose isomerase;mannose-6-phosphate isomerase | D-mannose-6-phosphate <-> beta-D-fructofuranose 6-phosphate | system | 5.3.1.8 | WP_005676294.1 | -